HS_578T (SysBioChalmers/EnzymeConstrained_humanModels): Tyrosine metabolism
Organism: Homo sapiens
24 reactions and 16 genes.

reaction | equation | compartment | EC | gene rule | PMID
HMR_3935 | formaldehyde + GSH ⇌ hydroxymethylglutathione | cytosol | 4.4.1.22 | HMGCL | -
HMR_4702: HMR 4702 | homogentisate + NADPH + O2 → CO2 + gentisate aldehyde + H2O + NADP+ | cytosol | 4.1.1.- | - | -
HMR_4703 | gentisate aldehyde + H2O + NAD+ → 2,5-dihydroxybenzoate + 2 H+ + NADH | cytosol | 1.2.1.29 | AOX1 | 11569919, 16143537
HMR_4704 | gentisate aldehyde + H2O + O2 → 2,5-dihydroxybenzoate + H+ + H2O2 | cytosol | 1.2.3.1 | AOX1 | 11569919, 16143537
HMR_7689 | dopamine + PAPS → dopamine-3-O-sulfate + H+ + PAP | cytosol | 2.8.2.1 | SULT1A3 | -
HMR_8094 | noradrenaline + PAPS → H+ + norepinephrine sulfate + PAP | cytosol | - | SULT1A3 | -
HMR_8530 | formaldehyde + GSH + NAD+ ⇌ formylglutathione + H+ + NADH | cytosol | 1.1.1.1 | ADH5 | -
HMR_8534 | PAPS + triiodothyronine → 3,5,3-triiodothyronine-4-sulfate + H+ + PAP | cytosol | 2.8.2.1 | SULT1A3 | -
HMR_8535 | PAPS + tyramine → H+ + PAP + tyramine-O-sulfate | cytosol | 2.8.2.1 | SULT1A3 | -
RE3198C: RE3198 | H+ + L-dopachrome + NADH ⇌ 2-carboxy-2,3-dihydro-5,6-dihydroxyindole + NAD+ | cytosol | - | - | 11744399
VANILPYRc: Formation of Vanilpyruvic Acid from Vanilalanine | 3-O-methyldopa + AKG ⇌ glutamate + Vanilpyruvic Acid | cytosol | 2.6.1.2 | GPT2 | -
DOPASULT4: Dopamine 4-O-Sulfotransferase | dopamine + PAPS → H+ + PAP + Dopamine 4-O-Sulphate | cytosol | 2.8.2.1 | SULT1A3 | 23683503
UDPG4DOPA: Dopamine 4-O-Glucuronidation | dopamine + UDP-glucuronate → H+ + UDP + Dopamine-4-O-Glucuronide | cytosol | 2.4.1.17 | (CHPF and CHSY1) or CSGALNACT1 or CSGALNACT2 or CHSY3 | 19116261
UDPG3DOPA: Dopamine 3-O-Glucuronidation | dopamine + UDP-glucuronate → H+ + UDP + Dopamine-3-O-Glucuronide | cytosol | 2.4.1.17 | (CHPF and CHSY1) or CSGALNACT1 or CSGALNACT2 or CHSY3 | 23683503
34DHPEAR: 3, 4-Dihydroxyphenylethanol:NADP+ Reductase | 3,4-dihydroxyphenylacetaldehyde + H+ + NADPH → NADP+ + 3,4-Dihydroxyphenylethanol | cytosol | 1.1.1.2 | AKR1A1 | 10797558
GGTe_1: Gamma-Glutamyltransferase | H2O + 5-S-glutathionyl-L-dopa ⇌ glutamate + 5-S-Cysteinylglycine Dopa | extracellular | 2.3.2.2 | GGT5 | 9195564
HMR_4683 | H2O + NAD+ + phenylacetaldehyde → 2 H+ + NADH + phenylacetate | cytosol | 1.2.1.5, 1.2.1.39 | ALDH3B1 or ALDH1A3 | 15230339
HMR_4686 | 2 H+ + NADPH + phenylacetate ⇌ H2O + NADP+ + phenylacetaldehyde | cytosol | 1.2.1.5 | ALDH3B1 or ALDH1A3 | 17379813, 18621017
HMR_4685 | H2O + NAD+ + phenylacetaldehyde → 2 H+ + NADH + phenylacetate | mitochondria | 1.2.1.5, 1.2.1.39 | ALDH3B1 or ALDH1A3 | 15230339
HMR_4687 | 2 H+ + NADPH + phenylacetate ⇌ H2O + NADP+ + phenylacetaldehyde | mitochondria | 1.2.1.5 | ALDH3B1 or ALDH1A3 | 17379813, 18621017
LACROX: Leukoaminochrome Autoxidation | leukoaminochrome + O2 → H2O2 + 2,3-Dihydro-1H-Indole-5,6-Dione | cytosol | - | - | 22966478
NADPQNOXR: Dt-Diaphorase: NADP Quinone Oxireductase | H+ + NADPH + 2,3-Dihydro-1H-Indole-5,6-Dione → leukoaminochrome + NADP+ | cytosol | - | NQO1 | 22966478
NADQNOXR: Dt-Diaphorase: NAD Quinone Oxireductase | H+ + NADH + 2,3-Dihydro-1H-Indole-5,6-Dione → leukoaminochrome + NAD+ | cytosol | - | NQO1 | 22966478
DACGST: 2, 3-Dihydro-1H-Indole-5, 6-Dione Glutathione Conjugation | GSH + 2,3-Dihydro-1H-Indole-5,6-Dione ⇌ 4-S-Glutathionyl-5,6-Dihydroxyindoline | cytosol | 2.5.1.18 | GSTM2 | 24548101